Organism: Mus musculus
Category: Metabolic
Propagated by homology from PW033370

Description
A triglyceride (TG, triacylglycerol, TAG, or triacylglyceride) is an ester derived from glycerol and three fatty acids. Triglycerides are the main constituents of body fat in humans and other animals, as well as vegetable fat. They are also present in the blood to enable the bidirectional transference of adipose fat and blood glucose from the liver, and are a major component of human skin oils. (Wikipedia) De novo biosynthesis of triglycerides is also known as the phosphatidic acid pathway, and it is mainly associated with the liver and adipose tissue. All membrane-localized enzymes are coloured dark green in the image. First, dihydroxyacetone phosphate (or glycerone phosphate) from glycolysis is used by the cytosolic enzyme glycerol-3-phosphate dehydrogenase [NAD(+)] to synthesize sn-glycerol 3-phosphate. Second, the mitochondrial outer membrane enzyme glycerol-3-phosphate acyltransferase esterifies an acyl-group to the sn-1 position of sn-glycerol 3-phosphate to form 1-acyl-sn-glycerol 3-phosphate (lysophosphatidic acid or LPA). The next three steps are localized to the endoplasmic reticulum membrane. The enzyme 1-acyl-sn-glycerol-3-phosphate acyltransferase converts LPA into phosphatidic acid (1,2-diacyl-sn-glycerol 3-phosphate) by esterifying an acyl-group to the sn-2 position of the glycerol backbone. Next, magnesium-dependent phosphatidate phosphatase catalyzes the conversion of phosphatidic acid into diacylglycerol. Last, the enzyme diacylglycerol O-acyltransferase synthesizes triacylglycerol from diacylglycerol and a fatty acyl-CoA.

Reactions among these elements
1. Dihydroxyacetone phosphate + NADH => Glycerol 3-phosphate + NAD; enzyme: Glycerol-3-phosphate dehydrogenase [NAD(+)], cytoplasmic (Gpd1)
2. Tetradecanoyl-CoA  + Glycerol 3-phosphate => Coenzyme A + LysoPA(14:0/0:0); enzyme: Glycerol-3-phosphate acyltransferase (Gpam), glycerol-3-phosphate acyltransferase
3. LysoPA(14:0/0:0) + Dihomo-γ-Linolenoyl-CoA => Coenzyme A + PA(14:0/20:3(8Z,11Z,14Z)); enzyme: 1-Acyl-sn-glycerol-3-phosphate acyltransferase (Agpat2)
4. PA(14:0/20:3(8Z,11Z,14Z)) + Water => DG(14:0/20:3(8Z,11Z,14Z)/0:0) + Phosphate; enzyme: Phosphatidate phosphatase (Lpin1)
5. DG(14:0/20:3(8Z,11Z,14Z)/0:0) + Tetradecanoyl-CoA  => TG(14:0/20:3(8Z,11Z,14Z)/14:0) + Coenzyme A; enzyme: Diacylglycerol O-acyltransferase

Proteins
Glycerol-3-phosphate dehydrogenase [NAD(+)], cytoplasmic (Gpd1, P13707); Glycerol-3-phosphate dehydrogenase [NAD(+)], cytoplasmic (Gpd1, Q5DTS5); Glycerol-3-phosphate acyltransferase; 1-acyl-sn-glycerol-3-phosphate acyltransferase

Genes in the diagram
Gpam, Agpat1, Lpin1, Dgat1

Metabolites
Coenzyme A; DG(14:0/20:3(8Z,11Z,14Z)/0:0); Dihomo-γ-Linolenoyl-CoA; Dihydroxyacetone phosphate; Glycerol 3-phosphate; Hydrogen Ion; LysoPA(14:0/0:0); NAD; NADH; PA(14:0/20:3(8Z,11Z,14Z)); Phosphate; Tetradecanoyl-CoA ; TG(14:0/20:3(8Z,11Z,14Z)/14:0); Water

Pathway: De Novo Triacylglycerol Biosynthesis TG(14:0/20:3(8Z,11Z,14Z)/14:0) (PW141605)